C_comes_ATCC27758 (cumbof/muODE): glycogen biosynthesis I (from ADP-D-Glucose)
Organism: an organism or community that the file does not name
10 reactions and 4 genes.

1. ATP:alpha-D-glucose-1-phosphate adenylyltransferase, EC 2.7.7.27
   ATP + Glucose-1-phosphate <=> PPi + ADPglucose  (cytosol)
   Genes: NZ_DS499510_1_66

2. glycogen synthase (ADPGlc), EC 2.4.1.21
   ADPglucose + glycogen(n-1) => ADP + Glycogen  (cytosol)
   Genes: NZ_DS499523_1_9

3. 1,4-alpha-glucan branching enzyme, EC 2.4.1.18
   Amylose <=> Glycogen  (cytosol)
   Genes: NZ_DS499510_1_67

4. alpha-D-Glucose 1-phosphate 1,6-phosphomutase, EC 5.4.2.2
   Glucose-1-phosphate <=> D-glucose-6-phosphate  (cytosol)
   Genes: NZ_DS499514_1_26

5. D-Ribose 1,5-phosphomutase, EC 5.4.2.2
   Ribose 1-phosphate <=> ribose-5-phosphate  (cytosol)
   Genes: NZ_DS499514_1_26

6. alpha-D-Hexose 1-phosphate 1,6-phosphomutase, EC 5.4.2.2
   alpha-D-Hexose 1-phosphate <=> alpha-D-Hexose 6-phosphate  (cytosol)
   Genes: NZ_DS499514_1_26

7. 1,4-alpha-glucan branching enzyme (glycogen -> bglycogen), EC 2.4.1.18
   branching glycogen => Glycogen  (cytosol)
   Genes: NZ_DS499510_1_67

8. alpha-D-glucose 1,6-phosphomutase, EC 5.4.2.2
   Glucose-1-phosphate <=> beta-D-Glucose 6-phosphate  (cytosol)
   Genes: NZ_DS499514_1_26

9. D-Ribose 1,5-phosphomutase, EC 5.4.2.2
   Ribose 1-phosphate <=> alpha-D-Ribose 5-phosphate  (cytosol)
   Genes: NZ_DS499514_1_26

10. rxn90051_c0, EC 2.4.1.21
   H2O + 4 ATP + 4 Glucose-1-phosphate => 4 ADP + 4 PPi + glycogen(n-1)  (cytosol)
   Genes: NZ_DS499523_1_9